AGORA2 Clostridium botulinum CDC66177: Pentose and glucuronate interconversions
Organism: Clostridium botulinum CDC66177
10 reactions and 18 genes.

1. D-Arabinonate hydro-lyase
   D-Arabinonate ⇌ 2-Dehydro-3-deoxy-D-xylonate + H2O  (cytosol)
   Genes: WP_012424772.1 or WP_012422906.1

2. L-arabinitol:NADP oxidoreductase, EC 1.1.1.21
   L-arabinitol + NADP+ ⇌ L-arabinose + H+ + NADPH  (cytosol)
   Genes: B710_RS0115335

3. L-arabinose isomerase, EC 5.3.1.4
   L-arabinose ⇌ L-Ribulose  (cytosol)
   Genes: WP_017353142.1 or WP_017352868.1 or B710_RS0107195 or B710_RS0109525

4. D ribose aldose ketose isomerase
   D-ribose ⇌ D-ribulose  (cytosol)
   Genes: B710_RS0106600

5. ATP:D-galacturonate 1-phosphotransferase
   ATP + D-Galacturonate ⇌ ADP + D-Galacturonate 1-phosphate  (cytosol)
   Genes: B710_RS0107125 or WP_012424919.1

6. Lacaldehyde reductase (R-propane-1,2-diol forming), NADPH, EC 1.1.1.21
   H+ + (R)-lactaldehyde + NADPH ⇌ (R)-propane-1,2-diol + NADP+  (cytosol)
   Genes: B710_RS0115325

7. L-ribulose-5-phosphate 3-epimerase, EC 5.1.3.22, 5.-.-.-
   L-Ribulose 5-phosphate ⇌ L-Xylulose 5-phosphate  (cytosol)
   Genes: 1221327.3.1422_38.peg

8. L-ribulose-phosphate 4-epimerase, EC 5.1.3.4
   L-Ribulose 5-phosphate ⇌ D-xylulose 5-phosphate(2-)  (cytosol)
   Genes: WP_017353333.1 or B710_RS0110780

9. UDPglucoseNAD+ oxidoreductase, EC 1.1.1.22
   H2O + 2 NAD+ + UDPglucose ⇌ 3 H+ + 2 NADH + UDP-D-glucuronate  (cytosol)
   Genes: WP_017354020.1 or B710_RS0116910

10. xylose isomerase, EC 5.3.1.5
   aldehydo-D-xylose ⇌ D-xylulose  (cytosol)
   Genes: WP_017352375.1 or B710_RS0103210